Cardiolipin Biosynthesis CL(18:2(9Z,12Z)/20:5(5Z,8Z,11Z,14Z,17Z)/22:6(4Z,7Z,10Z,13Z,16Z,19Z)/14:0) (SMP0218481)

Organism: Homo sapiens
Category: Metabolic

Summary:
Cardiolipin (CL) is an important component of the inner mitochondrial membrane where it constitutes about 20% of the total lipid composition. It is essential for the optimal function of numerous enzymes that are involved in mitochondrial energy metabolism (Wikipedia). Cardiolipin biosynthesis occurs mainly in the mitochondria, but there also exists an alternative synthesis route for CDP-diacylglycerol that takes place in the endoplasmic reticulum. This second route may supplement this pathway. All membrane-localized enzymes are coloured dark green in the image. First, dihydroxyacetone phosphate (or glycerone phosphate) from glycolysis is used by the cytosolic enzyme glycerol-3-phosphate dehydrogenase [NAD(+)] to synthesize sn-glycerol 3-phosphate. Second, the mitochondrial outer membrane enzyme glycerol-3-phosphate acyltransferase esterifies an acyl-group to the sn-1 position of sn-glycerol 3-phosphate to form 1-acyl-sn-glycerol 3-phosphate (lysophosphatidic acid or LPA). Third, the enzyme 1-acyl-sn-glycerol-3-phosphate acyltransferase converts LPA into phosphatidic acid (PA or 1,2-diacyl-sn-glycerol 3-phosphate) by esterifying an acyl-group to the sn-2 position of the glycerol backbone. PA is then transferred to the inner mitochondrial membrane to continue cardiolipin synthesis. Fourth, magnesium-dependent phosphatidate cytidylyltransferase catalyzes the conversion of PA into CDP-diacylglycerol. Fifth, CDP-diacylglycerol--glycerol-3-phosphate 3-phosphatidyltransferase synthesizes phosphatidylglycerophosphate (PGP). Sixth, phosphatidylglycerophosphatase and protein-tyrosine phosphatase dephosphorylates PGP to form phosphatidylglycerol (PG). Last, cardiolipin synthase catalyzes the synthesis of cardiolipin by transferring a phosphatidyl group from a second CDP-diacylglycerol to PG. It requires a divalent metal cation cofactor.

References:
PMID 16678169, PMID 21173190, PMID 22409430, PMID 16460752, PMID 24549054, PMID 7772607, PMID 14702039, PMID 17974005